S50_minglc_871_04-11-2021 (andreas-wagner-uzh/community-assembly-2022): Cysteine and methionine metabolism
Organism: an organism or community that the file does not name
7 reactions.
The model file names no subsystems; reactions are grouped by the subsystem or pathway that their identifiers have in BiGG, VMH, KEGG or MetaCyc, so a group may be only a fragment of its pathway.

1. L-Cysteine L-homocysteine-lyase (deaminating)
   H2O + L-Cysteine ⇌ NH3 + Pyruvate + H2S  (cytosol)

2. O-Acetyl-L-homoserine acetate-lyase (adding methanethiol)
   H2S + O-Acetyl-L-homoserine → Acetate + Homocysteine  (cytosol)

3. O-Succinyl-L-homoserine succinate-lyase (adding cysteine)
   H2O + O-Succinyl-L-homoserine → NH3 + Succinate + 2-Oxobutyrate  (cytosol)

4. rxn01905
   H2O + NAD + 3sala → NADH + NH3 + H+ + 3-Sulfinopyruvate  (cytosol)

5. L-Cysteine hydrogen-sulfide-lyase (adding sulfite)
   Sulfite + L-Cysteine → H2S + L-Cysteate  (cytosol)

6. L-cysteate bisulfite-lyase (deaminating)
   H2O + L-Cysteate → NH3 + Pyruvate + H+ + Sulfite  (cytosol)

7. 3-Sulfino-L-alanine:2-oxoglutarate aminotransferase
   2-Oxoglutarate + 3sala → L-Glutamate + 3-Sulfinopyruvate  (cytosol)